EMBL GEMs Eubacterium limosum ATCC 8486: Energy Metabolism
Organism: Eubacterium limosum ATCC 8486
7 reactions and 12 genes.
The model file names no subsystems; reactions are grouped by the subsystem or pathway that their identifiers have in BiGG, VMH, KEGG or MetaCyc, so a group may be only a fragment of its pathway.

reaction | equation | compartment | EC | gene rule | PMID
Quinon:iron(III) oxidoreductase | 2 Fe3+ [extracellular space] + Ubiquinol [cytosol] → 2 Fe2+ [extracellular space] + 2 H+ [extracellular space] + Ubiquinone [cytosol] | several | - | - | -
NADH dehydrogenase | 3 H+ [cytosol] + NADH [cytosol] + Ubiquinone [cytosol] → NAD+ [cytosol] + 2 H+ [extracellular space] + Ubiquinol [cytosol] | several | - | B2M23_RS11900 or WP_038352187.1 or WP_050814036.1 | -
Ferredoxin NADH linked hydrogenase | 3 H+ + NADH + Ferredoxin (reduced form 4:2) → 2 H2 + NAD+ + Ferredoxin (oxidized form 4:2) | cytosol | - | (B2M23_RS11900 and WP_038352187.1 and WP_050814036.1) or (B2M23_RS13655 and B2M23_RS04630 and nuoE) | -
Ferredoxin NADPH linked hydrogenase | 2 H2 + NADP+ + Ferredoxin (oxidized form 4:2) ⇌ 3 H+ + NADPH + Ferredoxin (reduced form 4:2) | cytosol | - | B2M23_RS11900 and WP_038352187.1 and WP_050814036.1 | -
NAD:FAD oxidoreductase | FADH2 + 2 NAD+ + Ferredoxin (reduced form 4:2) ⇌ FAD + 2 NADH + Ferredoxin (oxidized form 4:2) | cytosol | - | B2M23_RS01165 and lctB | -
Rubredoxin oxidoreductase | NADH + 2 Rubredoxin oxidized → H+ + NAD+ + 2 Rubredoxin reduced | cytosol | - | (rd and B2M23_RS01275) or (B2M23_RS01275 and WP_052237101.1) | -
Rubredoxin oxygen reductase | 4 H+ + O2 + 4 Rubredoxin reduced → 2 H2O + 4 Rubredoxin oxidized | cytosol | - | (B2M23_RS13910 and rd) or (B2M23_RS13910 and WP_052237101.1) | -